One subsystem of Path2Models BMID000000142376, a genome-scale metabolic model of Staphylococcus aureus (strain ECT-R 2): 1 reaction and 1 gene.
The model assigns no subsystems; reactions are grouped by the KEGG pathway of their KEGG reaction, so a group may be only a fragment of its pathway. Arrows are two-way because the pipeline did not curate directions.

1. chorismate hydroxymutase, EC 5.4.4.2, 5.4.99.6
   chorismate(2-) ⇌ isochorismate(2-)  (intracellular)
   Genes: ECTR2_898
   KEGG R01717

Subsystem: Biosynthesis of siderophore group nonribosomal peptides